Degradation of aromatic compounds - Streptococcus mutans GS-5 (serotype c)
KEGG pathway smut01220
Organism: Streptococcus mutans GS-5 (serotype c) (Prokaryotes > Bacteria > Bacilli > Streptococcus)
Derived from the reference map by orthology, which does not show that the pathway is active here.
Class: Pathway map

Microorganisms are known to be capable of degrading diverse chemical substances including man-made chemicals in the environment that are mostly aromatic compounds. This diagram illustrates combination patterns of reaction modules for biodegradation of aromatic compounds, consisting of three main types of ring dihydroxylation modules, followed by meta- or ortho-cleavage modules, together with an optional preprocessing module for converting methyl group to carboxyl group on the aromatic ring.

## Reactions
* 2-Hydroxymuconate <=> gamma-Oxalocrotonate (R03966, EC 5.3.2.6). Catalysed by 4-oxalocrotonate tautomerase: SMUGS5_04805.
* Acetaldehyde => Acetyl-CoA. Acetaldehyde + CoA + NAD+ <=> Acetyl-CoA + NADH + H+ (R00228, EC 1.2.1.10). Catalysed by acetaldehyde dehydrogenase / alcohol dehydrogenase: SMUGS5_00630.
* 2-Hydroxy-5-methyl-cis,cis-muconate <=> 2-Oxo-5-methyl-cis-muconate (R05389, EC 5.3.2.6). Catalysed by 4-oxalocrotonate tautomerase: SMUGS5_04805.
* 2-Carboxy-2,5-dihydro-5-oxofuran-2-acetate => 2-Oxo-2,3-dihydrofuran-5-acetate. 2-Carboxy-2,5-dihydro-5-oxofuran-2-acetate <=> 2-Oxo-2,3-dihydrofuran-5-acetate + CO2 (R03470, EC 4.1.1.44). Catalysed by 4-carboxymuconolactone decarboxylase: SMUGS5_03005.
* 1-Hydroxymethylnaphthalene => 1-Naphthaldehyde. 1-Hydroxymethylnaphthalene + NAD+ <=> 1-Naphthaldehyde + NADH + H+ (R06917, EC 1.1.1.1). Catalysed by S-(hydroxymethyl)glutathione dehydrogenase / alcohol dehydrogenase: SMUGS5_00510; acetaldehyde dehydrogenase / alcohol dehydrogenase: SMUGS5_00630.
* (2-Naphthyl)methanol => 2-Naphthaldehyde. (2-Naphthyl)methanol + NAD+ <=> 2-Naphthaldehyde + NADH + H+ (R06927, EC 1.1.1.1). Catalysed by S-(hydroxymethyl)glutathione dehydrogenase / alcohol dehydrogenase: SMUGS5_00510; acetaldehyde dehydrogenase / alcohol dehydrogenase: SMUGS5_00630.
